One subsystem of AGORA2 Lachnoclostridium nov ERR1022430, a genome-scale metabolic model of Lachnoclostridium nov ERR1022430, version 2.01: 8 reactions and 8 genes.
Reactions are grouped by the subsystem they have in other AGORA2 strains.

1. acyl-carrier protein synthase, EC 2.7.8.7
   apoprotein + Coenzyme A → acyl carrier protein + proton + adenosine 3,5-bismonophosphate(4-)  (cytoplasm)

2. 2 dehydropantoate 2 reductase, EC 1.1.1.169
   2-Dehydropantoate + proton + Nicotinamide adenine dinucleotide phosphate - reduced ⇌ Nicotinamide adenine dinucleotide phosphate + (R)-Pantoate  (cytoplasm)
   Genes: ERR1022430.contigs.RAST.CDS.1047 or ERR1022430.contigs.RAST.CDS.1633 or ERR1022430.contigs.RAST.CDS.606

3. Pantothenate Kinase, EC 2.7.1.33
   ATP + (R)-Pantothenate → D-4-Phosphopantothenate + ADP + proton  (cytoplasm)
   Genes: ERR1022430.contigs.RAST.CDS.3109 or ERR1022430.contigs.RAST.CDS.5018

4. Phosphopantothenate-Cysteine Ligase, EC 6.3.2.-, 6.3.2.5
   D-4-Phosphopantothenate + ATP + L-cysteine → N-((R)-4-Phosphopantothenoyl)-L-cysteine + AMP + proton + Diphosphate  (cytoplasm)
   Genes: ERR1022430.contigs.RAST.CDS.3110

5. Phosphopantothenoylcysteine Decarboxylase, EC 4.1.1.36
   N-((R)-4-Phosphopantothenoyl)-L-cysteine + proton → Carbon dioxide + Pantetheine 4-phosphate  (cytoplasm)
   Genes: ERR1022430.contigs.RAST.CDS.3110 and ERR1022430.contigs.RAST.CDS.3110

6. Phosphopantetheine Adenylyltransferase (Ec 2.7.7.3)
   ATP + proton + Pantetheine 4-phosphate → Dephospho-CoA + Diphosphate  (cytoplasm)
   Genes: ERR1022430.contigs.RAST.CDS.3757

7. Dephospho Coenzyme A Kinase, EC 2.7.1.24
   ATP + Dephospho-CoA → ADP + Coenzyme A + proton  (cytoplasm)
   Genes: ERR1022430.contigs.RAST.CDS.5366

8. (R)-4-Phosphopantothenate:L-Cysteine Ligase Ec:6.3.2.5
   D-4-Phosphopantothenate + CTP + L-cysteine → N-((R)-4-Phosphopantothenoyl)-L-cysteine + CMP + proton + Diphosphate  (cytoplasm)
   Genes: ERR1022430.contigs.RAST.CDS.3110

Genes: ERR1022430.contigs.RAST.CDS.5366, ERR1022430.contigs.RAST.CDS.1047, ERR1022430.contigs.RAST.CDS.1633, ERR1022430.contigs.RAST.CDS.606, ERR1022430.contigs.RAST.CDS.3109, ERR1022430.contigs.RAST.CDS.5018, ERR1022430.contigs.RAST.CDS.3110, ERR1022430.contigs.RAST.CDS.3757

Subsystem: CoA synthesis